Path2Models BMID000000141029: Synthesis and degradation of ketone bodies
Organism: Burkholderia pseudomallei (strain 1710b)
5 reactions and 16 genes.
The model assigns no subsystems; reactions are grouped by the KEGG pathway of their KEGG reaction, so a group may be only a fragment of its pathway. Arrows are two-way because the pipeline did not curate directions.

1. (R)-3-Hydroxybutanoate:NAD+ oxidoreductase (MNXR943_i), EC 1.1.1.30
   (R)-3-hydroxybutanoate + NAD(+) <-> H(+) + NADH(2-) + acetoacetate  (intracellular)
   Genes: BURPS1710b_A1524 or BURPS1710b_A1918 or MetaCyc_GBYB_6099_MONOMER or MetaCyc_GBYB_5322_MONOMER or MetaCyc_GBYB_5716_MONOMER
   KEGG R01361

2. (S)-3-hydroxy-3-methylglutaryl-CoA acetoacetate-lyase (acetyl-CoA-forming) (MNXR2984_i), EC 4.1.3.4
   acetoacetate + acetyl-CoA(4-) <-> (3S)-3-hydroxy-3-methylglutaryl-CoA(5-)  (intracellular)
   Genes: BURPS1710b_0543 or MetaCyc_GBYB_543_MONOMER
   KEGG R01360

3. Acetoacetate carboxy-lyase (acetone-forming) (MNXR472_i), EC 4.1.1.4
   H(+) + acetoacetate <-> CO(2) + acetone  (intracellular)
   Genes: BURPS1710b_A1525 or MetaCyc_GBYB_5323_MONOMER
   KEGG R01366

4. succinyl-CoA:acetoacetate CoA-transferase (MNXR3946_i), EC 2.8.3.5
   acetoacetate + succinyl-CoA(5-) <-> acetoacetyl-CoA(4-) + succinate(2-)  (intracellular)
   Genes: BURPS1710b_1877 or BURPS1710b_1878
   KEGG R00410

5. Acetyl-CoA:acetyl-CoA C-acetyltransferase (MNXR341_i), EC 2.3.1.16, 2.3.1.9
   CoA + acetoacetyl-CoA(4-) <-> 2 acetyl-CoA(4-)  (intracellular)
   Genes: BURPS1710b_0286 or BURPS1710b_0579 or BURPS1710b_2325 or BURPS1710b_2330 or BURPS1710b_2453
   KEGG R00238